Cardiolipin Biosynthesis CL(14:0/18:1(9Z)/16:1(9Z)/18:4(6Z,9Z,12Z,15Z)) (SMP0275291)

Organism: Mus musculus
Category: Metabolite Pathway / Metabolic

Description
Cardiolipin (CL) is an important component of the inner mitochondrial membrane where it constitutes about 20% of the total lipid composition. It is essential for the optimal function of numerous enzymes that are involved in mitochondrial energy metabolism (Wikipedia). Cardiolipin biosynthesis occurs mainly in the mitochondria, but there also exists an alternative synthesis route for CDP-diacylglycerol that takes place in the endoplasmic reticulum. This second route may supplement this pathway. All membrane-localized enzymes are coloured dark green in the image. First, dihydroxyacetone phosphate (or glycerone phosphate) from glycolysis is used by the cytosolic enzyme glycerol-3-phosphate dehydrogenase [NAD(+)] to synthesize sn-glycerol 3-phosphate. Second, the mitochondrial outer membrane enzyme glycerol-3-phosphate acyltransferase esterifies an acyl-group to the sn-1 position of sn-glycerol 3-phosphate to form 1-acyl-sn-glycerol 3-phosphate (lysophosphatidic acid or LPA). Third, the enzyme 1-acyl-sn-glycerol-3-phosphate acyltransferase converts LPA into phosphatidic acid (PA or 1,2-diacyl-sn-glycerol 3-phosphate) by esterifying an acyl-group to the sn-2 position of the glycerol backbone. PA is then transferred to the inner mitochondrial membrane to continue cardiolipin synthesis. Fourth, magnesium-dependent phosphatidate cytidylyltransferase catalyzes the conversion of PA into CDP-diacylglycerol. Fifth, CDP-diacylglycerol--glycerol-3-phosphate 3-phosphatidyltransferase synthesizes phosphatidylglycerophosphate (PGP). Sixth, phosphatidylglycerophosphatase and protein-tyrosine phosphatase dephosphorylates PGP to form phosphatidylglycerol (PG). Last, cardiolipin synthase catalyzes the synthesis of cardiolipin by transferring a phosphatidyl group from a second CDP-diacylglycerol to PG. It requires a divalent metal cation cofactor.

References
PMID 3027100, PMID 3755721, PMID 3015943, PMID 1721057, PMID 16682971, PMID 16141072